Pre-synaptic neuron GSMM (SchroederLabWSU/ecMMU1868-TPS): Pyruvate metabolism
Organism: Mus musculus
96 reactions and 41 genes.

1. Acetyl-CoA hydrolase, EC 3.1.2.1
   Acetyl Coenzyme A + H2O + 2.3631 prot_A2RSC2 => Acetate + CoA + H+  (cytoplasm)
   Genes: Acot12
   Rhea 20289, 20290; KEGG R00227; MetaNetX MNXR95363

2. Acetyl CoA hydrolase  mitochondrial  irreversible, EC 3.1.2.1
   Acetyl Coenzyme A [mitochondrion] + H2O [mitochondrion] + 2.3631 prot_A2RSC2 [cytoplasm] => Acetate [mitochondrion] + CoA [mitochondrion] + H+ [mitochondrion]
   Genes: Acot12
   Rhea 20289, 20290; KEGG R00227; MetaNetX MNXR95363

3. Acetone monooxygenase
   Acetone + H+ + NADPH + Oxygen + 0.113145 prot_A0A1B0GSV7 => Hydroxyacetone + H2O + NADP+  (cytoplasm)
   Genes: Cyp2e1
   MetaNetX MNXR95423

4. Acetol monooxygenase
   Hydroxyacetone + H+ + NADPH + Oxygen + 0.113145 prot_A0A1B0GSV7 => 2 H2O + Methylglyoxal + NADP+  (cytoplasm)
   Genes: Cyp2e1
   MetaNetX MNXR95422

5. Aldose reductase, EC 1.2.1.19, 1.2.1.23, 1.2.1.49
   H2O + Methylglyoxal + NADP+ + 0.912804 prot_standard => 2 H+ + NADPH + Pyruvate  (cytoplasm)
   KEGG R00205; MetaNetX MNXR95787

6. D-lactate dehydrogenase (reversible), EC 1.1.1.28
   H+ + NADH + 0.00960148 prot_Q7TNG8 + Pyruvate => (R)-Lactate + NAD+  (cytoplasm)
   Genes: Ldhd
   Rhea 16369, 16370; KEGG R00704; MetaNetX MNXR101037

7. (R)-Lactate:Ferricytochrome-C 2-Oxidoreductase
   2 Ferricytochrome C [mitochondrion] + (R)-Lactate [cytoplasm] + 0.00960148 prot_Q7TNG8 [cytoplasm] => 2 Ferrocytochrome C [mitochondrion] + 2 H+ [cytoplasm] + Pyruvate [cytoplasm]
   Genes: Ldhd

8. (R)-Lactate:Ferricytochrome-C 2-Oxidoreductase
   2 Ferricytochrome C [mitochondrion] + (R)-Lactate [cytoplasm] + 0.136426 prot_Q5NCY3 [cytoplasm] => 2 Ferrocytochrome C [mitochondrion] + 2 H+ [cytoplasm] + Pyruvate [cytoplasm]
   Genes: Cyb5d1

9. D-lactate dehydrogenase, EC 1.1.1.28
   (R)-Lactate + NAD+ + 0.00960148 prot_Q7TNG8 => H+ + NADH + Pyruvate  (cytoplasm)
   Genes: Ldhd
   Rhea 16369, 16370; KEGG R00704; MetaNetX MNXR101037

10. Aldose reductase (methylglyoxal), EC 1.1.1.-
   H+ + Methylglyoxal + NADPH + 2.74887 prot_Q3UJW9 => Hydroxyacetone + NADP+  (cytoplasm)
   Genes: Akr1a1
   Rhea 27986, 27987; KEGG R02528; MetaNetX MNXR95788

11. Aldose reductase (acetol)
   Hydroxyacetone + H+ + NADPH + 0.379509 prot_Q3UJW9 => (S)-Propane-1,2-Diol + NADP+  (cytoplasm)
   Genes: Akr1a1
   MetaNetX MNXR95789

12. Lacaldehyde reductase (S-propane-1,2-diol forming), EC 1.1.1.77
   (S)-Propane-1,2-Diol + NAD+ + 2.01884 prot_A0A1D5RMB0 => H+ + (S)-Lactaldehyde + NADH  (cytoplasm)
   Genes: Adh6b
   Rhea 15933, 15934; KEGG R02258; MetaNetX MNXR95714

13. Alcohol dehydrogenase (L-lactaldehyde), EC 1.1.1.21, 1.1.1.6, 1.1.1.78
   (S)-Lactaldehyde + NAD+ + 0.0960832 prot_E0CXV3 => H+ + Methylglyoxal + NADH  (cytoplasm)
   Genes: Adh1
   KEGG R02531, R10715; MetaNetX MNXR95715

14. Aldose reductase (methylglyoxal), EC 1.1.1.-
   H+ + Methylglyoxal + NADPH + 13.3315 prot_Q8CG76 => Hydroxyacetone + NADP+  (cytoplasm)
   Genes: Akr7a5
   Rhea 27986, 27987; KEGG R02528; MetaNetX MNXR95788

15. Aldose reductase (acetol)
   Hydroxyacetone + H+ + NADPH + 11.9668 prot_Q8CG76 => (S)-Propane-1,2-Diol + NADP+  (cytoplasm)
   Genes: Akr7a5
   MetaNetX MNXR95789

16. Lacaldehyde reductase (S-propane-1,2-diol forming), EC 1.1.1.77
   (S)-Propane-1,2-Diol + NAD+ + 0.149607 prot_E0CXV3 => H+ + (S)-Lactaldehyde + NADH  (cytoplasm)
   Genes: Adh1
   Rhea 15933, 15934; KEGG R02258; MetaNetX MNXR95714

17. Alcohol dehydrogenase (L-lactaldehyde), EC 1.1.1.21, 1.1.1.6, 1.1.1.78
   (S)-Lactaldehyde + NAD+ + 29.922 prot_A0A087WS19 => H+ + Methylglyoxal + NADH  (cytoplasm)
   Genes: Adhfe1
   KEGG R02531, R10715; MetaNetX MNXR95715

18. Aldose reductase (methylglyoxal), EC 1.1.1.-
   H+ + Methylglyoxal + NADPH + 23.0827 prot_P45376 => Hydroxyacetone + NADP+  (cytoplasm)
   Genes: Akr1b1
   Rhea 27986, 27987; KEGG R02528; MetaNetX MNXR95788

19. Aldose reductase (acetol)
   Hydroxyacetone + H+ + NADPH + 0.0694095 prot_P45376 => (S)-Propane-1,2-Diol + NADP+  (cytoplasm)
   Genes: Akr1b1
   MetaNetX MNXR95789

20. Lacaldehyde reductase (S-propane-1,2-diol forming), EC 1.1.1.77
   (S)-Propane-1,2-Diol + NAD+ + 5.4916 prot_A0A0G2JDX2 => H+ + (S)-Lactaldehyde + NADH  (cytoplasm)
   Genes: Adh5
   Rhea 15933, 15934; KEGG R02258; MetaNetX MNXR95714

21. Alcohol dehydrogenase (L-lactaldehyde), EC 1.1.1.21, 1.1.1.6, 1.1.1.78
   (S)-Lactaldehyde + NAD+ + 0.216731 prot_Q496S1 => H+ + Methylglyoxal + NADH  (cytoplasm)
   Genes: Adh4
   KEGG R02531, R10715; MetaNetX MNXR95715

22. D-Lactaldehyde:NADP+ 1-oxidoreductase
   H+ + Methylglyoxal + NADPH + 469.653 prot_B0R075 => (R)-Lactaldehyde + NADP+  (cytoplasm)
   Genes: Grhpr
   MetaNetX MNXR101007

23. Alcohol dehydrogenase (D-lactaldehyde)
   (R)-Lactaldehyde + NAD+ + 0.0960832 prot_E0CXV3 => H+ + Methylglyoxal + NADH  (cytoplasm)
   Genes: Adh1

24. Lactoylglutathione lyase, EC 4.4.1.5
   Reduced Glutathione + Methylglyoxal + 0.00706931 prot_A0A494B970 => (R)-S-Lactoylglutathionate  (cytoplasm)
   Genes: Glo1
   Rhea 19069, 19070; KEGG R02530; MetaNetX MNXR100355

25. Hydroxyacylglutathione hydrolase, EC 3.1.2.6
   H2O + (R)-S-Lactoylglutathionate + 0.432304 prot_D3YUX8 => Reduced Glutathione + H+ + (R)-Lactate  (cytoplasm)
   Genes: Hagh
   Rhea 25245, 25246; KEGG R01736; MetaNetX MNXR100353

26. D-Lactaldehyde NAD+ oxidoreductase (glutathione-formylating)
   Reduced Glutathione + (R)-Lactaldehyde + NAD+ + 0.328743 prot_A0A0G2JDX2 => H+ + (R)-S-Lactoylglutathionate + NADH  (cytoplasm)
   Genes: Adh5
   KEGG R03082; MetaNetX MNXR101009

27. Hydroxyacylglutathione hydrolase, EC 3.1.2.6
   H2O + (R)-S-Lactoylglutathionate + 0.373031 prot_D3YUS7 => Reduced Glutathione + H+ + (R)-Lactate  (cytoplasm)
   Genes: Haghl
   Rhea 25245, 25246; KEGG R01736; MetaNetX MNXR100353

28. D-Lactaldehyde NAD+ oxidoreductase (glutathione-formylating) (reversible)
   H+ + (R)-S-Lactoylglutathionate + NADH + 0.20051 prot_A0A0G2JDX2 => Reduced Glutathione + (R)-Lactaldehyde + NAD+  (cytoplasm)
   Genes: Adh5
   KEGG R03082; MetaNetX MNXR101009

29. Alcohol dehydrogenase (D-lactaldehyde)
   (R)-Lactaldehyde + NAD+ + 29.922 prot_A0A087WS19 => H+ + Methylglyoxal + NADH  (cytoplasm)
   Genes: Adhfe1

30. Alcohol dehydrogenase (D-lactaldehyde)
   (R)-Lactaldehyde + NAD+ + 0.216731 prot_Q496S1 => H+ + Methylglyoxal + NADH  (cytoplasm)
   Genes: Adh4

31. Alcohol dehydrogenase (D-lactaldehyde)
   (R)-Lactaldehyde + NAD+ + 1.41114 prot_A0A1D5RMB0 => H+ + Methylglyoxal + NADH  (cytoplasm)
   Genes: Adh6b

32. Alcohol dehydrogenase (D-lactaldehyde)
   (R)-Lactaldehyde + NAD+ + 30.2633 prot_A0A494BB38 => H+ + Methylglyoxal + NADH  (cytoplasm)
   Genes: Ptgr3

33. Alcohol dehydrogenase (D-lactaldehyde)
   (R)-Lactaldehyde + NAD+ + 0.449659 prot_A0A0G2JDX2 => H+ + Methylglyoxal + NADH  (cytoplasm)
   Genes: Adh5

34. Alcohol dehydrogenase (D-lactaldehyde)
   (R)-Lactaldehyde + NAD+ + 0.0515736 prot_Q3UMM7 => H+ + Methylglyoxal + NADH  (cytoplasm)
   Genes: Adh7

35. Lactaldehyde dehydrogenase, EC 1.2.1.23, 1.2.1.3
   H2O + (R)-Lactaldehyde + NAD+ + 1.26992 prot_B7ZN13 => 2 H+ + (R)-Lactate + NADH  (cytoplasm)
   Genes: Aldh3a1
   KEGG R01735; MetaNetX MNXR101019

36. Lactaldehyde dehydrogenase, EC 1.2.1.23, 1.2.1.3
   H2O + (R)-Lactaldehyde + NAD+ + 3.24983 prot_Q3UIA4 => 2 H+ + (R)-Lactate + NADH  (cytoplasm)
   Genes: Aldh1a3
   KEGG R01735; MetaNetX MNXR101019

37. Lactaldehyde dehydrogenase, EC 1.2.1.23, 1.2.1.3
   H2O + (R)-Lactaldehyde + NAD+ + 0.2203 prot_A7VL18 => 2 H+ + (R)-Lactate + NADH  (cytoplasm)
   Genes: Aldh9a1
   KEGG R01735; MetaNetX MNXR101019

38. Lactaldehyde dehydrogenase, EC 1.2.1.23, 1.2.1.3
   H2O + (R)-Lactaldehyde + NAD+ + 3.27697 prot_Q62148 => 2 H+ + (R)-Lactate + NADH  (cytoplasm)
   Genes: Aldh1a2
   KEGG R01735; MetaNetX MNXR101019

39. Lactaldehyde dehydrogenase, EC 1.2.1.23, 1.2.1.3
   H2O + (R)-Lactaldehyde + NAD+ + 3.26976 prot_B1ATI0 => 2 H+ + (R)-Lactate + NADH  (cytoplasm)
   Genes: Aldh3a2
   KEGG R01735; MetaNetX MNXR101019

40. Lactaldehyde dehydrogenase, EC 1.2.1.23, 1.2.1.3
   H2O + (R)-Lactaldehyde + NAD+ + 0.292883 prot_A0A087WS45 => 2 H+ + (R)-Lactate + NADH  (cytoplasm)
   Genes: Aldh3b3
   KEGG R01735; MetaNetX MNXR101019

41. Lactaldehyde dehydrogenase, EC 1.2.1.23, 1.2.1.3
   H2O + (R)-Lactaldehyde + NAD+ + 0.218037 prot_E9Q3E1 => 2 H+ + (R)-Lactate + NADH  (cytoplasm)
   Genes: Aldh3b2
   KEGG R01735; MetaNetX MNXR101019

42. Lactaldehyde dehydrogenase, EC 1.2.1.23, 1.2.1.3
   H2O + (R)-Lactaldehyde + NAD+ + 1.53789 prot_Q3TX25 => 2 H+ + (R)-Lactate + NADH  (cytoplasm)
   Genes: Aldh3b1
   KEGG R01735; MetaNetX MNXR101019

43. Lactaldehyde dehydrogenase, EC 1.2.1.23, 1.2.1.3
   H2O + (R)-Lactaldehyde + NAD+ + 3.15208 prot_P24549 => 2 H+ + (R)-Lactate + NADH  (cytoplasm)
   Genes: Aldh1a1
   KEGG R01735; MetaNetX MNXR101019

44. Lactaldehyde dehydrogenase, EC 1.2.1.23, 1.2.1.3
   H2O + (R)-Lactaldehyde + NAD+ + 0.0135648 prot_E9Q1G1 => 2 H+ + (R)-Lactate + NADH  (cytoplasm)
   Genes: Aldh7a1
   KEGG R01735; MetaNetX MNXR101019

45. Propane-1,2-diol:NADP+ 1-oxidoreductase
   H+ + (R)-Lactaldehyde + NADPH + 4.70792 prot_Q8CG76 => (R)-Propane-1,2-Diol + NADP+  (cytoplasm)
   Genes: Akr7a5
   MetaNetX MNXR103108

46. Alcohol dehydrogenase (D-1,2-propanediol), EC 1.1.1.77
   (R)-Propane-1,2-Diol + NAD+ + 0.216731 prot_Q496S1 => H+ + (R)-Lactaldehyde + NADH  (cytoplasm)
   Genes: Adh4
   Rhea 23872, 23873; KEGG R03080; MetaNetX MNXR95713

47. Propane-1,2-diol:NADP+ 1-oxidoreductase
   H+ + (R)-Lactaldehyde + NADPH + 0.0694095 prot_P45376 => (R)-Propane-1,2-Diol + NADP+  (cytoplasm)
   Genes: Akr1b1
   MetaNetX MNXR103108

48. Alcohol dehydrogenase (D-1,2-propanediol), EC 1.1.1.77
   (R)-Propane-1,2-Diol + NAD+ + 30.2633 prot_A0A494BB38 => H+ + (R)-Lactaldehyde + NADH  (cytoplasm)
   Genes: Ptgr3
   Rhea 23872, 23873; KEGG R03080; MetaNetX MNXR95713

49. Propane-1,2-diol:NADP+ 1-oxidoreductase
   H+ + (R)-Lactaldehyde + NADPH + 0.379509 prot_Q3UJW9 => (R)-Propane-1,2-Diol + NADP+  (cytoplasm)
   Genes: Akr1a1
   MetaNetX MNXR103108

50. Alcohol dehydrogenase (D-1,2-propanediol), EC 1.1.1.77
   (R)-Propane-1,2-Diol + NAD+ + 0.149607 prot_E0CXV3 => H+ + (R)-Lactaldehyde + NADH  (cytoplasm)
   Genes: Adh1
   Rhea 23872, 23873; KEGG R03080; MetaNetX MNXR95713

51. Alcohol dehydrogenase (D-1,2-propanediol), EC 1.1.1.77
   (R)-Propane-1,2-Diol + NAD+ + 5.4916 prot_A0A0G2JDX2 => H+ + (R)-Lactaldehyde + NADH  (cytoplasm)
   Genes: Adh5
   Rhea 23872, 23873; KEGG R03080; MetaNetX MNXR95713

52. Alcohol dehydrogenase (D-1,2-propanediol), EC 1.1.1.77
   (R)-Propane-1,2-Diol + NAD+ + 0.0515736 prot_Q3UMM7 => H+ + (R)-Lactaldehyde + NADH  (cytoplasm)
   Genes: Adh7
   Rhea 23872, 23873; KEGG R03080; MetaNetX MNXR95713

53. Alcohol dehydrogenase (D-1,2-propanediol), EC 1.1.1.77
   (R)-Propane-1,2-Diol + NAD+ + 2.01884 prot_A0A1D5RMB0 => H+ + (R)-Lactaldehyde + NADH  (cytoplasm)
   Genes: Adh6b
   Rhea 23872, 23873; KEGG R03080; MetaNetX MNXR95713

54. Alcohol dehydrogenase (D-1,2-propanediol), EC 1.1.1.77
   (R)-Propane-1,2-Diol + NAD+ + 29.922 prot_A0A087WS19 => H+ + (R)-Lactaldehyde + NADH  (cytoplasm)
   Genes: Adhfe1
   Rhea 23872, 23873; KEGG R03080; MetaNetX MNXR95713

55. Alcohol dehydrogenase (L-lactaldehyde), EC 1.1.1.21, 1.1.1.6, 1.1.1.78
   (S)-Lactaldehyde + NAD+ + 1.41114 prot_A0A1D5RMB0 => H+ + Methylglyoxal + NADH  (cytoplasm)
   Genes: Adh6b
   KEGG R02531, R10715; MetaNetX MNXR95715

56. Alcohol dehydrogenase (L-lactaldehyde), EC 1.1.1.21, 1.1.1.6, 1.1.1.78
   (S)-Lactaldehyde + NAD+ + 30.2633 prot_A0A494BB38 => H+ + Methylglyoxal + NADH  (cytoplasm)
   Genes: Ptgr3
   KEGG R02531, R10715; MetaNetX MNXR95715

57. Alcohol dehydrogenase (L-lactaldehyde), EC 1.1.1.21, 1.1.1.6, 1.1.1.78
   (S)-Lactaldehyde + NAD+ + 0.449659 prot_A0A0G2JDX2 => H+ + Methylglyoxal + NADH  (cytoplasm)
   Genes: Adh5
   KEGG R02531, R10715; MetaNetX MNXR95715

58. Alcohol dehydrogenase (L-lactaldehyde), EC 1.1.1.21, 1.1.1.6, 1.1.1.78
   (S)-Lactaldehyde + NAD+ + 0.0515736 prot_Q3UMM7 => H+ + Methylglyoxal + NADH  (cytoplasm)
   Genes: Adh7
   KEGG R02531, R10715; MetaNetX MNXR95715

59. Propane-1, 2-Diol:NAD+ 1-Oxidoreductase
   H+ + (S)-Lactaldehyde + NADPH + 0.0694095 prot_P45376 => (R)-Propane-1,2-Diol + NADP+  (cytoplasm)
   Genes: Akr1b1

60. Propane-1, 2-Diol:NAD+ 1-Oxidoreductase
   H+ + (S)-Lactaldehyde + NADPH + 0.0701651 prot_P45377 => (R)-Propane-1,2-Diol + NADP+  (cytoplasm)
   Genes: Akr1b8

61. Lactaldehyde dehydrogenase, EC 1.2.1.22
   H2O + (S)-Lactaldehyde + NAD+ + 1.26992 prot_B7ZN13 => 2 H+ + (S)-Lactate + NADH  (cytoplasm)
   Genes: Aldh3a1
   Rhea 14277, 14278; KEGG R01446; MetaNetX MNXR101018

62. L-Lactate dehydrogenase, cytosolic/mitochondrial
   2 Ferricytochrome C [mitochondrion] + (S)-Lactate [cytoplasm] + 0.974469 prot_Q5NCY3 [cytoplasm] => 2 Ferrocytochrome C [mitochondrion] + 2 H+ [cytoplasm] + Pyruvate [cytoplasm]
   Genes: Cyb5d1
   MetaNetX MNXR138562

63. Lactaldehyde dehydrogenase, EC 1.2.1.22
   H2O + (S)-Lactaldehyde + NAD+ + 3.24983 prot_Q3UIA4 => 2 H+ + (S)-Lactate + NADH  (cytoplasm)
   Genes: Aldh1a3
   Rhea 14277, 14278; KEGG R01446; MetaNetX MNXR101018

64. Lactaldehyde dehydrogenase, EC 1.2.1.22
   H2O + (S)-Lactaldehyde + NAD+ + 0.2203 prot_A7VL18 => 2 H+ + (S)-Lactate + NADH  (cytoplasm)
   Genes: Aldh9a1
   Rhea 14277, 14278; KEGG R01446; MetaNetX MNXR101018

65. Lactaldehyde dehydrogenase, EC 1.2.1.22
   H2O + (S)-Lactaldehyde + NAD+ + 3.27697 prot_Q62148 => 2 H+ + (S)-Lactate + NADH  (cytoplasm)
   Genes: Aldh1a2
   Rhea 14277, 14278; KEGG R01446; MetaNetX MNXR101018

66. Lactaldehyde dehydrogenase, EC 1.2.1.22
   H2O + (S)-Lactaldehyde + NAD+ + 3.26976 prot_B1ATI0 => 2 H+ + (S)-Lactate + NADH  (cytoplasm)
   Genes: Aldh3a2
   Rhea 14277, 14278; KEGG R01446; MetaNetX MNXR101018

67. Lactaldehyde dehydrogenase, EC 1.2.1.22
   H2O + (S)-Lactaldehyde + NAD+ + 0.292883 prot_A0A087WS45 => 2 H+ + (S)-Lactate + NADH  (cytoplasm)
   Genes: Aldh3b3
   Rhea 14277, 14278; KEGG R01446; MetaNetX MNXR101018

68. Lactaldehyde dehydrogenase, EC 1.2.1.22
   H2O + (S)-Lactaldehyde + NAD+ + 0.218037 prot_E9Q3E1 => 2 H+ + (S)-Lactate + NADH  (cytoplasm)
   Genes: Aldh3b2
   Rhea 14277, 14278; KEGG R01446; MetaNetX MNXR101018

69. Lactaldehyde dehydrogenase, EC 1.2.1.22
   H2O + (S)-Lactaldehyde + NAD+ + 1.53789 prot_Q3TX25 => 2 H+ + (S)-Lactate + NADH  (cytoplasm)
   Genes: Aldh3b1
   Rhea 14277, 14278; KEGG R01446; MetaNetX MNXR101018

70. Lactaldehyde dehydrogenase, EC 1.2.1.22
   H2O + (S)-Lactaldehyde + NAD+ + 3.15208 prot_P24549 => 2 H+ + (S)-Lactate + NADH  (cytoplasm)
   Genes: Aldh1a1
   Rhea 14277, 14278; KEGG R01446; MetaNetX MNXR101018

71. Lactaldehyde dehydrogenase, EC 1.2.1.22
   H2O + (S)-Lactaldehyde + NAD+ + 0.0135648 prot_E9Q1G1 => 2 H+ + (S)-Lactate + NADH  (cytoplasm)
   Genes: Aldh7a1
   Rhea 14277, 14278; KEGG R01446; MetaNetX MNXR101018

72. Lacaldehyde reductase (S-propane-1,2-diol forming), EC 1.1.1.77
   (S)-Propane-1,2-Diol + NAD+ + 30.2633 prot_A0A494BB38 => H+ + (S)-Lactaldehyde + NADH  (cytoplasm)
   Genes: Ptgr3
   Rhea 15933, 15934; KEGG R02258; MetaNetX MNXR95714

73. Lacaldehyde reductase (S-propane-1,2-diol forming), EC 1.1.1.77
   (S)-Propane-1,2-Diol + NAD+ + 29.922 prot_A0A087WS19 => H+ + (S)-Lactaldehyde + NADH  (cytoplasm)
   Genes: Adhfe1
   Rhea 15933, 15934; KEGG R02258; MetaNetX MNXR95714

74. Lacaldehyde reductase (S-propane-1,2-diol forming), EC 1.1.1.77
   (S)-Propane-1,2-Diol + NAD+ + 0.216731 prot_Q496S1 => H+ + (S)-Lactaldehyde + NADH  (cytoplasm)
   Genes: Adh4
   Rhea 15933, 15934; KEGG R02258; MetaNetX MNXR95714

75. Lacaldehyde reductase (S-propane-1,2-diol forming), EC 1.1.1.77
   (S)-Propane-1,2-Diol + NAD+ + 0.0515736 prot_Q3UMM7 => H+ + (S)-Lactaldehyde + NADH  (cytoplasm)
   Genes: Adh7
   Rhea 15933, 15934; KEGG R02258; MetaNetX MNXR95714

76. Hydroxyacylglutathione hydrolase  mitochondrial, EC 3.1.2.6
   H2O [mitochondrion] + (R)-S-Lactoylglutathionate [mitochondrion] + 0.432304 prot_D3YUX8 [cytoplasm] => Reduced Glutathione [mitochondrion] + H+ [mitochondrion] + (R)-Lactate [mitochondrion]
   Genes: Hagh
   Rhea 25245, 25246; KEGG R01736; MetaNetX MNXR100353

77. Lactaldehyde dehydrogenase, mitochondrial, EC 1.2.1.22
   H2O [mitochondrion] + (S)-Lactaldehyde [mitochondrion] + NAD+ [mitochondrion] + 1.146 prot_A0A1Y7VJ32 [cytoplasm] => 2 H+ [mitochondrion] + (S)-Lactate [mitochondrion] + NADH [mitochondrion]
   Genes: Aldh6a1
   Rhea 14277, 14278; KEGG R01446; MetaNetX MNXR101018

78. L-lactate dehydrogenase, mitochondria, EC 1.1.1.27
   (S)-Lactate [mitochondrion] + NAD+ [mitochondrion] + 0.094406 prot_A0A1B0GQX5 [cytoplasm] => H+ [mitochondrion] + NADH [mitochondrion] + Pyruvate [mitochondrion]
   Genes: Ldha
   Rhea 23444, 23445; KEGG R00703; MetaNetX MNXR101040

79. L-lactate dehydrogenase, mitochondria (reversible), EC 1.1.1.27
   H+ [mitochondrion] + NADH [mitochondrion] + 0.0221931 prot_A0A1B0GQX5 [cytoplasm] + Pyruvate [mitochondrion] => (S)-Lactate [mitochondrion] + NAD+ [mitochondrion]
   Genes: Ldha
   Rhea 23444, 23445; KEGG R00703; MetaNetX MNXR101040

80. L-lactate dehydrogenase, mitochondria, EC 1.1.1.27
   (S)-Lactate [mitochondrion] + NAD+ [mitochondrion] + 0.0903889 prot_A0A0N4SVV8 [cytoplasm] => H+ [mitochondrion] + NADH [mitochondrion] + Pyruvate [mitochondrion]
   Genes: Ldhb
   Rhea 23444, 23445; KEGG R00703; MetaNetX MNXR101040

81. L-lactate dehydrogenase, mitochondria (reversible), EC 1.1.1.27
   H+ [mitochondrion] + NADH [mitochondrion] + 0.0212487 prot_A0A0N4SVV8 [cytoplasm] + Pyruvate [mitochondrion] => (S)-Lactate [mitochondrion] + NAD+ [mitochondrion]
   Genes: Ldhb
   Rhea 23444, 23445; KEGG R00703; MetaNetX MNXR101040

82. L-lactate dehydrogenase, mitochondria, EC 1.1.1.27
   (S)-Lactate [mitochondrion] + NAD+ [mitochondrion] + 0.00960148 prot_Q7TNG8 [cytoplasm] => H+ [mitochondrion] + NADH [mitochondrion] + Pyruvate [mitochondrion]
   Genes: Ldhd
   Rhea 23444, 23445; KEGG R00703; MetaNetX MNXR101040

83. L-lactate dehydrogenase, mitochondria (reversible), EC 1.1.1.27
   H+ [mitochondrion] + NADH [mitochondrion] + 0.00960148 prot_Q7TNG8 [cytoplasm] + Pyruvate [mitochondrion] => (S)-Lactate [mitochondrion] + NAD+ [mitochondrion]
   Genes: Ldhd
   Rhea 23444, 23445; KEGG R00703; MetaNetX MNXR101040

84. Pyruvate carboxylase, EC 6.4.1.1
   ATP [mitochondrion] + Bicarbonate [mitochondrion] + 0.884554 prot_A0A286YCC5 [cytoplasm] + Pyruvate [mitochondrion] => ADP [mitochondrion] + H+ [mitochondrion] + Oxaloacetate [mitochondrion] + Orthophosphate [mitochondrion]
   Genes: Pcx
   Rhea 20844, 20845; KEGG R00344; MetaNetX MNXR102391

85. Lactaldehyde dehydrogenase, mitochondrial, EC 1.2.1.22
   H2O [mitochondrion] + (S)-Lactaldehyde [mitochondrion] + NAD+ [mitochondrion] + 0.225314 prot_B2RS41 [cytoplasm] => 2 H+ [mitochondrion] + (S)-Lactate [mitochondrion] + NADH [mitochondrion]
   Genes: Aldh5a1
   Rhea 14277, 14278; KEGG R01446; MetaNetX MNXR101018

86. Lactaldehyde dehydrogenase, mitochondrial, EC 1.2.1.22
   H2O [mitochondrion] + (S)-Lactaldehyde [mitochondrion] + NAD+ [mitochondrion] + 0.275961 prot_Q6P9Q7 [cytoplasm] => 2 H+ [mitochondrion] + (S)-Lactate [mitochondrion] + NADH [mitochondrion]
   Genes: Aldh4a1
   Rhea 14277, 14278; KEGG R01446; MetaNetX MNXR101018

87. Lactaldehyde dehydrogenase, mitochondrial, EC 1.2.1.22
   H2O [mitochondrion] + (S)-Lactaldehyde [mitochondrion] + NAD+ [mitochondrion] + 2.28745 prot_D3Z0B4 [cytoplasm] => 2 H+ [mitochondrion] + (S)-Lactate [mitochondrion] + NADH [mitochondrion]
   Genes: Aldh18a1
   Rhea 14277, 14278; KEGG R01446; MetaNetX MNXR101018

88. Lactaldehyde dehydrogenase, mitochondrial, EC 1.2.1.22
   H2O [mitochondrion] + (S)-Lactaldehyde [mitochondrion] + NAD+ [mitochondrion] + 0.223668 prot_A0A0G2JF60 [cytoplasm] => 2 H+ [mitochondrion] + (S)-Lactate [mitochondrion] + NADH [mitochondrion]
   Genes: Aldh2
   Rhea 14277, 14278; KEGG R01446; MetaNetX MNXR101018

89. Lactaldehyde dehydrogenase, mitochondrial, EC 1.2.1.22
   H2O [mitochondrion] + (S)-Lactaldehyde [mitochondrion] + NAD+ [mitochondrion] + 0.236844 prot_Q9CZS1 [cytoplasm] => 2 H+ [mitochondrion] + (S)-Lactate [mitochondrion] + NADH [mitochondrion]
   Genes: Aldh1b1
   Rhea 14277, 14278; KEGG R01446; MetaNetX MNXR101018

90. Malic enzyme  NAD   mitochondrial, EC 1.1.1.38, 1.1.1.39
   (S)-Malate [mitochondrion] + NAD+ [mitochondrion] + 0.450256 prot_Q3TSD4 [cytoplasm] => CO2 [mitochondrion] + NADH [mitochondrion] + Pyruvate [mitochondrion]
   Genes: Me2
   Rhea 12653, 12654; KEGG R00214; MetaNetX MNXR101446

91. Malic enzyme (NADP), EC 1.1.1.40
   (S)-Malate + NADP+ + 0.709691 prot_Q61829 => CO2 + NADPH + Pyruvate  (cytoplasm)
   Genes: Me1
   Rhea 18253, 18254; KEGG R00216; MetaNetX MNXR101443

92. Malic enzyme  NADP   mitochondrial, EC 1.1.1.40
   (S)-Malate [mitochondrion] + NADP+ [mitochondrion] + 0.560689 prot_Q3TSD4 [cytoplasm] => CO2 [mitochondrion] + NADPH [mitochondrion] + Pyruvate [mitochondrion]
   Genes: Me2
   Rhea 18253, 18254; KEGG R00216; MetaNetX MNXR101443

93. Malic enzyme  NADP   mitochondrial, EC 1.1.1.40
   (S)-Malate [mitochondrion] + NADP+ [mitochondrion] + 0.021045 prot_A0A140LHQ4 [cytoplasm] => CO2 [mitochondrion] + NADPH [mitochondrion] + Pyruvate [mitochondrion]
   Genes: Me3
   Rhea 18253, 18254; KEGG R00216; MetaNetX MNXR101443

94. Methylglyoxal synthase, EC 4.2.3.3
   Dihydroxyacetone Phosphate + 0.912804 prot_standard => Methylglyoxal + Orthophosphate  (cytoplasm)
   Rhea 17937, 17938; KEGG R01016; MetaNetX MNXR101551

95. Methyglyoxylate synthase 2 (from g3p)
   Glyceraldehyde 3-Phosphate + 0.912804 prot_standard => Methylglyoxal + Orthophosphate  (cytoplasm)
   MetaNetX MNXR101552

96. Transport reaction
   Deoxyuridine-5'-Monophosphate [mitochondrion] => Deoxyuridine-5'-Monophosphate [cytoplasm]
   MetaNetX MNXR97813

Genes: Acot12, Cyp2e1, Adh4, Ptgr3, Adh1, Adh5, Adh7, Adh6b, Adhfe1, Akr1a1, Akr7a5, Akr1b1, Hagh, Haghl, Akr1b8, Ldhd, Cyb5d1, Grhpr, Aldh3a1, Aldh1a3, Aldh9a1, Aldh1a2, Aldh3a2, Aldh3b3, Aldh3b2, Aldh3b1, Aldh1a1, Aldh7a1, Aldh6a1, Aldh5a1, Aldh4a1, Aldh18a1, Aldh2, Aldh1b1, Ldha, Ldhb, Glo1, Me2, Me1, Me3, Pcx